Fructose and mannose metabolism in Mediterraneibacter massiliensis
Subsystem of 1720300.0 (lanl/friendlyNets), a genome-scale metabolic model of Mediterraneibacter massiliensis. It holds 8 reactions and 10 genes.
The model file names no subsystems; reactions are grouped by the subsystem or pathway that their identifiers have in BiGG, VMH, KEGG or MetaCyc, so a group may be only a fragment of its pathway.

- D-Allose + ATP => D-Allose 6-phosphate + ADP in the cytosol. ATP:D-allose 6-phosphotransferase (EC 2.7.1.55), encoded by WP_059066421.1.
- ATP + D-fructose-1-phosphate => ADP + H+ + D-fructose-1,6-bisphosphate in the cytosol. ATP:D-fructose-1-phosphate 6-phosphotransferase (EC 2.7.1.56), encoded by WP_059069221.1 or WP_059070543.1.
- L-Rhamnulose + ATP => L-Rhamnulose 1-phosphate + ADP + H+ in the cytosol. ATP:L-rhamnulose 1-phosphotransferase (EC 2.7.1.5), encoded by WP_059066414.1 or WP_059066676.1 or WP_059066428.1.
- L-Rhamnulose 1-phosphate <=> L-Lactaldehyde + Glycerone-phosphate in the cytosol. L-Rhamnulose-1-phosphate lactaldehyde-lyase (EC 4.1.2.19), encoded by WP_059069985.1.
- D-fructose-1-phosphate <=> D-Glyceraldehyde + Glycerone-phosphate in the cytosol. D-Fructose 1-phosphate D-glyceraldehyde-3-phosphate-lyase (EC 4.1.2.13), encoded by WP_059066880.1.
- L-Fucose <=> L-Fuculose in the cytosol. L-fucose aldose-ketose-isomerase (EC 5.3.1.25, 5.3.1.3), encoded by WP_059066224.1.
- L-Fuculose + ATP => L-Fuculose1-phosphate + ADP + H+ in the cytosol. ATP:L-fuculose 1-phosphotransferase (EC 2.7.1.51), encoded by WP_059066225.1.
- ATP + D-Fructose => 6-O-phosphonato-beta-D-fructofuranose + ADP + H+ in the cytosol. ATP:D-fructose 6-phosphotransferase (EC 2.7.1.1, 2.7.1.4), no gene assigned.